Organism: Homo sapiens
Category: Metabolic

Description
A triglyceride (TG, triacylglycerol, TAG, or triacylglyceride) is an ester derived from glycerol and three fatty acids. Triglycerides are the main constituents of body fat in humans and other animals, as well as vegetable fat. They are also present in the blood to enable the bidirectional transference of adipose fat and blood glucose from the liver, and are a major component of human skin oils. (Wikipedia) De novo biosynthesis of triglycerides is also known as the phosphatidic acid pathway, and it is mainly associated with the liver and adipose tissue. All membrane-localized enzymes are coloured dark green in the image. First, dihydroxyacetone phosphate (or glycerone phosphate) from glycolysis is used by the cytosolic enzyme glycerol-3-phosphate dehydrogenase [NAD(+)] to synthesize sn-glycerol 3-phosphate. Second, the mitochondrial outer membrane enzyme glycerol-3-phosphate acyltransferase esterifies an acyl-group to the sn-1 position of sn-glycerol 3-phosphate to form 1-acyl-sn-glycerol 3-phosphate (lysophosphatidic acid or LPA). The next three steps are localized to the endoplasmic reticulum membrane. The enzyme 1-acyl-sn-glycerol-3-phosphate acyltransferase converts LPA into phosphatidic acid (1,2-diacyl-sn-glycerol 3-phosphate) by esterifying an acyl-group to the sn-2 position of the glycerol backbone. Next, magnesium-dependent phosphatidate phosphatase catalyzes the conversion of phosphatidic acid into diacylglycerol. Last, the enzyme diacylglycerol O-acyltransferase synthesizes triacylglycerol from diacylglycerol and a fatty acyl-CoA.

Reactions and transport
1. NADH + Dihydroxyacetone phosphate + Hydrogen Ion => NAD + Glycerol 3-phosphate; catalyst: Glycerol-3-phosphate dehydrogenase [NAD(+)], cytoplasmic (GPD1)
2. Arachidonyl-CoA + Glycerol 3-phosphate => Coenzyme A + LPA(20:4(5Z,8Z,11Z,14Z)/0:0); catalyst: Glycerol-3-phosphate acyltransferase 1, mitochondrial (GPAM)
3. LPA(20:4(5Z,8Z,11Z,14Z)/0:0) + Palmitoleyl-CoA => Coenzyme A + PA(20:4(5Z,8Z,11Z,14Z)/16:1(9Z)); catalyst: 1-acyl-sn-glycerol-3-phosphate acyltransferase alpha (AGPAT1)
4. Water + PA(20:4(5Z,8Z,11Z,14Z)/16:1(9Z)) => DG(20:4(5Z,8Z,11Z,14Z)/16:1(9Z)/0:0) + Phosphate; catalyst: Phosphatidate phosphatase LPIN1 (LPIN1)
5. DG(20:4(5Z,8Z,11Z,14Z)/16:1(9Z)/0:0) + Adrenoyl-CoA => Coenzyme A + TG(20:4(5Z,8Z,11Z,14Z)/16:1(9Z)/22:4(7Z,10Z,13Z,16Z)); catalyst: Diacylglycerol O-acyltransferase 1 (DGAT1)

Linked pathways
Glycolysis via Dihydroxyacetone phosphate

Proteins
Glycerol-3-phosphate acyltransferase 1, mitochondrial (GPAM, Q9HCL2); Glycerol-3-phosphate dehydrogenase [NAD(+)], cytoplasmic (GPD1, P21695); 1-acyl-sn-glycerol-3-phosphate acyltransferase alpha (AGPAT1, Q99943); Diacylglycerol O-acyltransferase 1 (DGAT1, O75907); Phosphatidate phosphatase LPIN1 (LPIN1, Q14693)

Metabolites
Adrenoyl-CoA; Arachidonyl-CoA; Coenzyme A; DG(20:4(5Z,8Z,11Z,14Z)/16:1(9Z)/0:0); Dihydroxyacetone phosphate; Glycerol 3-phosphate; Hydrogen Ion; LPA(20:4(5Z,8Z,11Z,14Z)/0:0); NAD; NADH; PA(20:4(5Z,8Z,11Z,14Z)/16:1(9Z)); Palmitoleyl-CoA; Phosphate; TG(20:4(5Z,8Z,11Z,14Z)/16:1(9Z)/22:4(7Z,10Z,13Z,16Z)); Water

References
PMID 18238778, PMID 21873652, PMID 16214399, PMID 8944226, PMID 24549054, PMID 7772607, PMID 14702039, PMID 17974005

Pathway: De Novo Triacylglycerol Biosynthesis TG(20:4(5Z,8Z,11Z,14Z)/16:1(9Z)/22:4(7Z,10Z,13Z,16Z)) (SMP0024799, PW025674)